Exchange and demand reactions in Nitrosococcus oceani ATCC 19707
Subsystem of Nitrosococcus oceani ATCC 19707 (ModelSEED/ProjectNotebooks), a genome-scale metabolic model of Nitrosococcus oceani ATCC 19707. It holds 54 reactions.

Boundary reactions, extracellular space, both ways: Ala-Gln; Amylotriose; Maltohexaose; Sulfate; L-alanylglycine; CO2; Spermidine; Gly-Phe; Maltose; Ala-Leu; BET; gly-asn-L; gly-glu-L; Hg2+; L-Lactate; K+; Vitamin B12r; met-L-ala-L; Phosphate; O2; Urea; L-Proline; Gly-Leu; Thiamin; Cl-; fe3; Cys-Gly; (CH3)3NO; H2O; gly-pro-L; Gly-Tyr; Zn2+; ala-L-glu-L; Cu2+; Mg; Co2+; Cd2+; Ala-His; (CH3)3N; ala-L-Thr-L; ala-L-asp-L; Pb; Gly-Gln; Na+; Gly-Met; Ca2+; Fe2+; Cbl; Gly-Cys; H+; gly-asp-L; Mn2+; Vitamin B12.
Boundary reactions, cytosol, both ways: Biomass.